One subsystem of The Consensus Genome-Scale Metabolic Model of Yeast (hongzhonglu/digital_cell_course), a genome-scale metabolic model of Saccharomyces cerevisiae S288C: 11 reactions and 12 genes.

1. alanine glyoxylate aminotransferase, EC 2.6.1.44
   glyoxylate + L-alanine → L-glycine + pyruvate  (cytoplasm)
   Genes: AGX1

2. aspartate transaminase, EC 2.6.1.1
   2-oxoglutarate + L-aspartate ⇌ L-glutamate + oxaloacetate  (peroxisome)
   Genes: AAT2
   Evidence: PMID 9288922

3. Monoamide of a dicarboxylic acid amidohydrolase, EC 3.5.1.3
   H2O + 2-Oxoglutaramate ⇌ 2-oxoglutarate + ammonium  (cytoplasm)
   Genes: NIT3
   Note: added after new annotation (PR #142)

4. 4-aminobutyrate transaminase, EC 2.6.1.19
   2-oxoglutarate + gamma-aminobutyrate → L-glutamate + succinic semialdehyde  (cytoplasm)
   Genes: UGA1
   Evidence: PMID 10590462

5. aspartate transaminase, EC 2.6.1.1
   2-oxoglutarate + L-aspartate ⇌ L-glutamate + oxaloacetate  (cytoplasm)
   Genes: AAT2
   Evidence: PMID 1859361

6. glutamate dehydrogenase (NAD), EC 1.4.1.2
   H2O + L-glutamate + NAD → 2-oxoglutarate + ammonium + H+ + NADH  (cytoplasm)
   Genes: GDH2
   Evidence: PMID 14554197

7. glutamate dehydrogenase (NADP), EC 1.4.1.4
   2-oxoglutarate + ammonium + H+ + NADPH → H2O + L-glutamate + NADP(+)  (cytoplasm)
   Genes: GDH3 or GDH1

8. glutamine synthetase, EC 6.3.1.2
   ammonium + ATP + L-glutamate → ADP + H+ + L-glutamine + phosphate  (cytoplasm)
   Genes: GLN1
   Evidence: PMID 9611819

9. asparagine synthase (glutamine-hydrolysing), EC 6.3.5.4
   ATP + H2O + L-aspartate + L-glutamine → AMP + diphosphate + H+ + L-asparagine + L-glutamate  (cytoplasm)
   Genes: ASN2 or ASN1
   Evidence: PMID 9881155

10. L-asparaginase, EC 3.5.1.1
   H2O + L-asparagine → ammonium + L-aspartate  (cytoplasm)
   Genes: ASP1
   Evidence: PMID 8026756

11. succinate-semialdehyde dehydrogenase (NADP), EC 1.2.1.16
   H2O + NADP(+) + succinic semialdehyde → 2 H+ + NADPH + succinate  (cytoplasm)
   Genes: UGA2
   Evidence: PMID 11031268

Genes: UGA1, AGX1, ASN2, ASN1, AAT2, GDH2, GDH3, GDH1, GLN1, ASP1, UGA2, NIT3

Subsystem: Alanine, aspartate and glutamate metabolism